AGORA2 Enterococcus faecalis RM3817: Arginine and proline metabolism
Organism: Enterococcus faecalis RM3817
15 reactions and 21 genes.

- 5-Deoxyadenosine + H2O → 5-deoxyribose + Adenine in the cytosol. 5-deoxyadenosine nuclosidase, no gene assigned.
- S-Adenosyl-L-methionine + H+ → S-Adenosylmethioninamine + CO2 in the cytosol. Adenosylmethionine Decarboxylase (EC 4.1.1.50), no gene assigned.
- agmatinium(2+) + H2O → N-Carbamoylputrescine + Ammonium in the cytosol. Agmantine deiminase (EC 3.5.3.12), encoded by UO7_RS05575.
- L-arginine + H2O → L-citrulline + Ammonium in the cytosol. Arginine deiminase (EC 3.5.3.6), encoded by UO7_RS17290.
- ATP + CO2 + Ammonium ⇌ ADP + Carbamoyl phosphate + 2 H+ in the cytosol. Carbamate kinase (EC 2.7.2.2), encoded by UO7_RS03950 or UO7_RS05580 or UO7_RS12985 or UO7_RS17300.
- 2-Oxoglutarate + erythro-4-hydroxy-L-glutamate(1-) → 4-hydroxy-2-oxoglutarate(2-) + L-glutamate in the cytosol. L-Erythro-4-Hydroxyglutamate:2-Oxoglutarate Aminotransferase (EC 2.6.1.1), encoded by UO7_RS06300 or UO7_RS17345 or UO7_RS12225.
- 4-hydroxy-2-oxoglutarate(2-) ⇌ glyoxylate + Pyruvate in the cytosol. 2-dehydro-3-deoxy-phosphogluconate aldolase (EC 4.1.2.14), encoded by (UO7_RS04125 or UO7_RS04745 or UO7_RS15885) and (UO7_RS04125 or UO7_RS15885 or UO7_RS04745).
- ATP + L-glutamate → ADP + L-Glutamate 5-phosphate in the cytosol. glutamate 5-kinase (EC 2.7.2.11), encoded by 1158674.3.2628.peg.
- L-Glutamate 5-phosphate + H+ + NADPH ⇌ L-Glutamate 5-semialdehyde + NADP+ + phosphate in the cytosol. Glutamate-5-semialdehyde dehydrogenase, reversible (EC 1.2.1.41), encoded by 1158674.3.2627.peg.
- N(2)-acetyl-L-ornithine + L-glutamate ⇌ N-acetyl-L-glutamate(2-) + Ornithine in the cytosol. ornithine transacetylase (EC 2.3.1.35), encoded by 1158674.3.1848_17.peg or 1158674.3.2460_17.peg.
- Ornithine → Ammonium + L-proline in the cytosol. ornithine cyclodeaminase (EC 4.3.1.12), encoded by 1158674.3.2703.peg or 1158674.3.275.peg.
- NADP+ + L-proline ⇌ 1-Pyrroline-5-carboxylate + 2 H+ + NADPH in the cytosol. L-ProlineNADP+ 5-oxidoreductase (EC 1.5.1.2), encoded by UO7_RS06630 or UO7_RS12475.
- NAD+ + L-proline → 1-Pyrroline-5-carboxylate + 2 H+ + NADH in the cytosol. L-ProlineNAD+ 5-Oxidoreductase (EC 1.5.1.2, 1.5.99.8), encoded by UO7_RS06630 or UO7_RS12475.
- 2-Oxoglutarate + Ornithine → L-Glutamate 5-semialdehyde + L-glutamate in the cytosol. ornithine transaminase (EC 2.6.1.13), no gene assigned.
- 5-Methylthioadenosine + H2O → 5-Methylthio-D-ribose + Adenine in the cytosol. methylthioadenosine nucleosidase (EC 3.2.2.16), encoded by UO7_RS13545 and UO7_RS13545.

Genes: UO7_RS05575, UO7_RS17290, UO7_RS03950, UO7_RS05580, UO7_RS12985, UO7_RS17300, UO7_RS04125, UO7_RS04745, UO7_RS15885, UO7_RS06300, UO7_RS17345, UO7_RS12225, 1158674.3.2627.peg, 1158674.3.2628.peg, UO7_RS13545, 1158674.3.2703.peg, 1158674.3.275.peg, 1158674.3.1848_17.peg, 1158674.3.2460_17.peg, UO7_RS06630, UO7_RS12475